SRR9205939.asm1 (Gibbons-Lab/2021_microbiome_course_data): Alternate Carbon, Levulinate Metabolism
Organism: an organism or community that the file does not name
7 reactions and 2 genes.
The model file names no subsystems; reactions are grouped by the subsystem or pathway that their identifiers have in BiGG, VMH, KEGG or MetaCyc, so a group may be only a fragment of its pathway.

1. Levulinate CoA ligase
   4 Oxopentanoate + ATP + CoA => 4 Oxopentanoyl CoA + AMP + Diphosphate  (cytosol)
   Genes: k141_76_42

2. 4 Oxopentanoyl CoA 4 dehydrogenase (NAD)
   4 Oxopentanoyl CoA + H+ + NADH => 4 Hydroxypentanoyl CoA + NAD+  (cytosol)
   Genes: k141_37_76

3. 4 Hydroxypentanoyl CoA kinase
   4 Hydroxypentanoyl CoA + ATP => 4 Phosphooxypentanoyl CoA + ADP + H+  (cytosol)

4. 4 (Phosphooxy pentanoyl CoA mutase
   4 Phosphooxypentanoyl CoA => 3 Pentenoyl CoA + Phosphate  (cytosol)

5. 4 (Phosphooxy pentanoyl CoA mutase
   3 Pentenoyl CoA <=> 2 Pentenoyl CoA  (cytosol)

6. 4 (Phosphooxy pentanoyl CoA mutase
   2 Pentenoyl CoA + H2O => 3-Hydroxypentoyl-CoA  (cytosol)

7. 4 Oxopentanoyl CoA 4 dehydrogenase (NADP)
   4 Oxopentanoyl CoA + H+ + NADPH => 4 Hydroxypentanoyl CoA + NADP+  (cytosol)
   Genes: k141_37_76

Genes: k141_37_76, k141_76_42